# Cardiolipin Biosynthesis CL(10:0/15:0/20:0/a-21:0) (PW179614)

Organism: Homo sapiens
Category: Metabolic

## Summary
Cardiolipin (CL) is an important component of the inner mitochondrial membrane where it constitutes about 20% of the total lipid composition. It is essential for the optimal function of numerous enzymes that are involved in mitochondrial energy metabolism (Wikipedia). Cardiolipin biosynthesis occurs mainly in the mitochondria, but there also exists an alternative synthesis route for CDP-diacylglycerol that takes place in the endoplasmic reticulum. This second route may supplement this pathway. All membrane-localized enzymes are coloured dark green in the image. First, dihydroxyacetone phosphate (or glycerone phosphate) from glycolysis is used by the cytosolic enzyme glycerol-3-phosphate dehydrogenase [NAD(+)] to synthesize sn-glycerol 3-phosphate. Second, the mitochondrial outer membrane enzyme glycerol-3-phosphate acyltransferase esterifies an acyl-group to the sn-1 position of sn-glycerol 3-phosphate to form 1-acyl-sn-glycerol 3-phosphate (lysophosphatidic acid or LPA). Third, the enzyme 1-acyl-sn-glycerol-3-phosphate acyltransferase converts LPA into phosphatidic acid (PA or 1,2-diacyl-sn-glycerol 3-phosphate) by esterifying an acyl-group to the sn-2 position of the glycerol backbone. PA is then transferred to the inner mitochondrial membrane to continue cardiolipin synthesis. Fourth, magnesium-dependent phosphatidate cytidylyltransferase catalyzes the conversion of PA into CDP-diacylglycerol. Fifth, CDP-diacylglycerol--glycerol-3-phosphate 3-phosphatidyltransferase synthesizes phosphatidylglycerophosphate (PGP). Sixth, phosphatidylglycerophosphatase and protein-tyrosine phosphatase dephosphorylates PGP to form phosphatidylglycerol (PG). Last, cardiolipin synthase catalyzes the synthesis of cardiolipin by transferring a phosphatidyl group from a second CDP-diacylglycerol to PG. It requires a divalent metal cation cofactor.

## References
PMID 16678169, PMID 21173190, PMID 22409430, PMID 18238778, PMID 16460752